iCN718 strain model 470.3348: Lysine biosynthesis
Organism: Acinetobacter baumannii strain 470.3348
11 reactions and 14 genes.

1. Succinyldiaminopimelate transaminase (SDPTA), EC 2.6.1.17
   2-Oxoglutarate + N-Succinyl-LL-2,6-diaminoheptanedioate <-> L-Glutamate + N-Succinyl-2-L-amino-6-oxoheptanedioate  (cytosol)
   Genes: ABAYE2181

2. Succinyl-diaminopimelate desuccinylase (SDPDS), EC 3.5.1.18
   H2O + N-Succinyl-LL-2,6-diaminoheptanedioate -> LL-2,6-Diaminoheptanedioate + Succinate  (cytosol)
   Genes: ABAYE0676

3. Diaminopimelate epimerase (DAPE), EC 5.1.1.7
   LL-2,6-Diaminoheptanedioate <-> Meso-2,6-Diaminoheptanedioate  (cytosol)
   Genes: ABAYE0861

4. Diaminopimelate decarboxylase (DAPDC), EC 4.1.1.20
   Meso-2,6-Diaminoheptanedioate + H+ -> CO2 + L-Lysine  (cytosol)
   Genes: ABAYE0860

5. Lysyl-tRNA synthetase (LYSTRS), EC 6.1.1.6
   ATP C10H12N5O13P3 + L-Lysine + TRNA(Lys) -> AMP C10H12N5O7P + L-Lysine-tRNA (Lys) + Diphosphate  (cytosol)
   Genes: ABAYE0854 or ABAYE2794

6. Dihydrodipicolinate synthase (DHDPS)
   L-Aspartate 4-semialdehyde + Pyruvate -> 2,3-Dihydrodipicolinate + 2 H2O + H+  (cytosol)
   Genes: ABAYE0058 or ABAYE2388 or ABAYE2878 or ABAYE3671

7. Dihydrodipicolinate reductase (NADH) reversible (DHDPRx_r), EC 1.3.1.26
   2,3-Dihydrodipicolinate + H+ + NADH -> NAD+ + 2,3,4,5-Tetrahydrodipicolinate  (cytosol)
   Genes: ABAYE0036

8. Tetrahydrodipicolinate succinylase (THDPS), EC 2.3.1.117
   H2O + Succinyl-CoA + 2,3,4,5-Tetrahydrodipicolinate -> CoA + N-Succinyl-2-L-amino-6-oxoheptanedioate  (cytosol)
   Genes: ABAYE0923

9. Dihydrodipicolinate reductase (NADPH) (DHDPRy), EC 1.3.1.26
   2,3-Dihydrodipicolinate + H+ + NADPH -> NADP+ + 2,3,4,5-Tetrahydrodipicolinate  (cytosol)
   Genes: ABAYE0036

10. Homoserine dehydrogenase  NADH   irreversible (HSDxi), EC 1.1.1.3
   L-Aspartate 4-semialdehyde + H+ + NADH <-> L-Homoserine + NAD+  (cytosol)
   Genes: ABAYE1937 or ABAYE3530

11. Homoserine dehydrogenase (NADPH) (HSDy), EC 1.1.1.3
   L-Homoserine + NADP+ <-> L-Aspartate 4-semialdehyde + H+ + NADPH  (cytosol)
   Genes: ABAYE1937 or ABAYE3530